Cardiolipin Biosynthesis CL(10:0/i-12:0/i-16:0/i-24:0) (SMP0180551)

Organism: Homo sapiens
Category: Metabolic

Description:
Cardiolipin (CL) is an important component of the inner mitochondrial membrane where it constitutes about 20% of the total lipid composition. It is essential for the optimal function of numerous enzymes that are involved in mitochondrial energy metabolism (Wikipedia). Cardiolipin biosynthesis occurs mainly in the mitochondria, but there also exists an alternative synthesis route for CDP-diacylglycerol that takes place in the endoplasmic reticulum. This second route may supplement this pathway. All membrane-localized enzymes are coloured dark green in the image. First, dihydroxyacetone phosphate (or glycerone phosphate) from glycolysis is used by the cytosolic enzyme glycerol-3-phosphate dehydrogenase [NAD(+)] to synthesize sn-glycerol 3-phosphate. Second, the mitochondrial outer membrane enzyme glycerol-3-phosphate acyltransferase esterifies an acyl-group to the sn-1 position of sn-glycerol 3-phosphate to form 1-acyl-sn-glycerol 3-phosphate (lysophosphatidic acid or LPA). Third, the enzyme 1-acyl-sn-glycerol-3-phosphate acyltransferase converts LPA into phosphatidic acid (PA or 1,2-diacyl-sn-glycerol 3-phosphate) by esterifying an acyl-group to the sn-2 position of the glycerol backbone. PA is then transferred to the inner mitochondrial membrane to continue cardiolipin synthesis. Fourth, magnesium-dependent phosphatidate cytidylyltransferase catalyzes the conversion of PA into CDP-diacylglycerol. Fifth, CDP-diacylglycerol--glycerol-3-phosphate 3-phosphatidyltransferase synthesizes phosphatidylglycerophosphate (PGP). Sixth, phosphatidylglycerophosphatase and protein-tyrosine phosphatase dephosphorylates PGP to form phosphatidylglycerol (PG). Last, cardiolipin synthase catalyzes the synthesis of cardiolipin by transferring a phosphatidyl group from a second CDP-diacylglycerol to PG. It requires a divalent metal cation cofactor.

Proteins:
Glycerol-3-phosphate dehydrogenase [NAD(+)], cytoplasmic (GPD1, P21695); 1-Acyl-sn-glycerol-3-phosphate acyltransferase epsilon (AGPAT5, Q9NUQ2); Phosphatidate cytidylyltransferase 2 (CDS2, O95674); CDP-diacylglycerol--glycerol-3-phosphate 3-phosphatidyltransferase, mitochondrial (PGS1, Q32NB8); Phosphatidylglycerophosphatase and protein-tyrosine phosphatase 1 (PTPMT1, Q8WUK0); Cardiolipin synthase (CRLS1, Q9UJA2); Glycerol-3-phosphate acyltransferase

Genes in the diagram:
GPAM

Metabolites:
CDP-DG(i-16:0/i-24:0); Coenzyme A; Cytidine monophosphate; Cytidine triphosphate; Decanoyl-CoA; Dihydroxyacetone phosphate; Glycerol 3-phosphate; Hydrogen Ion; Isododecanoyl-CoA; LysoPA(10:0/0:0); NAD; NADH; PA(10:0/i-12:0); PG(16:0/16:0); Phosphate; Pyrophosphate; Water

Reactions among these elements:
1. Dihydroxyacetone phosphate + NADH => Glycerol 3-phosphate + NAD; catalyst: Glycerol-3-phosphate dehydrogenase [NAD(+)], cytoplasmic (GPD1)
2. Decanoyl-CoA + Glycerol 3-phosphate => Coenzyme A + LysoPA(10:0/0:0); catalyst: Glycerol-3-phosphate acyltransferase (GPAM), glycerol-3-phosphate acyltransferase
3. LysoPA(10:0/0:0) + Isododecanoyl-CoA => Coenzyme A + PA(10:0/i-12:0); catalyst: 1-Acyl-sn-glycerol-3-phosphate acyltransferase epsilon

References:
PMID 16678169, PMID 21173190, PMID 22409430, PMID 16460752, PMID 24549054, PMID 7772607, PMID 14702039, PMID 17974005